ethanol degradation IV in Phycisphaera mikurensis
Subsystem of Phycisphaera-mikurensis (paromita98/RECONSTRUCTION-OF-GENOME-SCALE-METABOLIC-MODEL), a genome-scale metabolic model of Phycisphaera mikurensis. It holds 30 reactions and 4 genes.

reaction | equation | compartment | EC | gene rule | PMID
rxn00006_c0: hydrogen-peroxide:hydrogen-peroxide oxidoreductase | 2 H2O2 => 2 H2O + O2 | cytosol | 1.11.1.6, 1.11.1.21 | - | -
rxn00196_c0: 2,5-dioxopentanoate:NADP+ 5-oxidoreductase | H2O + NADP + 2,5-Dioxopentanoate <=> 2 H+ + 2-Oxoglutarate + NADPH | cytosol | 1.2.1.26 | NC_017080_1_1053940_1055418 or NC_017080_1_3040676_3042100 | -
rxn00427_c0: methanol:hydrogen-peroxide oxidoreductase | H2O2 + Methanol => 2 H2O + Formaldehyde | cytosol | 1.11.1.6, 1.11.1.21 | - | -
rxn00506_c0: Acetaldehyde:NAD+ oxidoreductase | H2O + NAD + Acetaldehyde => 2 H+ + NADH + Acetate | cytosol | 1.2.1.3, 1.1.1.70 | NC_017080_1_3040676_3042100 | -
rxn00175_c0: Acetate:CoA ligase (AMP-forming) | ATP + CoA + Acetate => H+ + AMP + PPi + Acetyl-CoA | cytosol | 6.2.1.1 | NC_017080_1_2663486_2665486 | -
rxn00226_c0: ATP:acetate adenylyltransferase | ATP + Acetate => PPi + Acetyl adenylate | cytosol | 6.2.1.1 | NC_017080_1_2663486_2665486 | -
rxn00176_c0: acetyl adenylate:CoA acetyltransferase | CoA + Acetyl adenylate => H+ + AMP + Acetyl-CoA | cytosol | 6.2.1.1 | NC_017080_1_2663486_2665486 | -
rxn00653_c0: 3-aminopropanal:NAD+ oxidoreductase | 2 H+ + NADH + beta-Alanine <=> H2O + NAD + 3-Aminopropanal | cytosol | 1.2.1.3, 1.1.1.70 | NC_017080_1_3040676_3042100 | -
rxn01286_c0: D-Glyceraldehyde:NAD+ oxidoreductase | H2O + NAD + D-Glyceraldehyde => 2 H+ + NADH + Glycerate | cytosol | 1.2.1.3, 1.1.1.70 | NC_017080_1_3040676_3042100 | -
rxn01459_c0: 4-Aminobutyraldehyde:NAD+ oxidoreductase | H2O + NADP + 4-Aminobutanal => 2 H+ + NADPH + GABA | cytosol | 1.2.1.3, 1.1.1.70 | NC_017080_1_3040676_3042100 | -
rxn01851_c0: 4-aminobutanal:NAD+ 1-oxidoreductase | H2O + NAD + 4-Aminobutanal => 2 H+ + NADH + GABA | cytosol | 1.2.1.3, 1.1.1.70 | NC_017080_1_3040676_3042100 | -
rxn01932_c0: Hydorogen-peroxide:hydrogen-peroxide oxidoreductase | 3 O2 + 2 3-Hydroxyanthranilate => 3 H2O2 + Cinnavalininate | cytosol | 1.11.1.6 | - | -
rxn01937_c0: Indole-3-acetaldehyde:NAD+ oxidoreductase | H2O + NAD + Indoleacetaldehyde <=> 2 H+ + NADH + Indoleacetate | cytosol | 1.2.1.3, 1.1.1.70 | NC_017080_1_3040676_3042100 | -
rxn02106_c0: 2-Propyn-1-al:NAD+ oxidoreductase | H2O + NAD + 2-Propyn-1-al <=> 2 H+ + NADH + Propynoate | cytosol | 1.2.1.3, 1.1.1.70 | NC_017080_1_3040676_3042100 | -
rxn02122_c0: D-Glucuronolactone:NAD+ oxidoreductase | 2 H2O + NAD + Glucurone => 3 H+ + NADH + D-Glucarate | cytosol | 1.2.1.3, 1.1.1.70 | NC_017080_1_3040676_3042100 | -
rxn02350_c0: 4-Trimethylammoniobutanal:NAD+ 1-oxidoreductase | H2O + NAD + 4-Trimethylammoniobutanal <=> 2 H+ + NADH + gamma-butyrobetaine | cytosol | 1.2.1.47 | NC_017080_1_3040676_3042103 | -
rxn02364_c0: 3,4-Dihydroxyphenylacetaldehyde:NAD+ oxidoreductase | H2O + NAD + Protocatechuatealdehyde <=> 2 H+ + NADH + Homoprotocatechuate | cytosol | 1.2.1.3, 1.1.1.70 | NC_017080_1_3040676_3042100 | -
rxn02729_c0: (S)-Methylmalonate semialdehyde:NAD+ oxidoreductase | H2O + NAD + 3-Oxo-2-methylpropanoate <=> 2 H+ + NADH + Methylmalonate | cytosol | 1.2.1.3, 1.1.1.70 | NC_017080_1_3040676_3042100 | -
rxn02853_c0: Imidazole acetaldehyde:NAD+ oxidoreductase | H2O + NAD + Imidazole acetaldehyde <=> 2 H+ + NADH + 4-Imidazoleacetate | cytosol | 1.2.1.3, 1.1.1.70 | NC_017080_1_3040676_3042100 | -
rxn03106_c0: 3alpha,7alpha-Dihydroxy-5beta-cholestan-26-al:NAD+ oxidoreductase | H2O + NAD + 3alpha,7alpha-Dihydroxy-5beta-cholestan-26-al <=> 2 H+ + NADH + 3alpha,7alpha-Dihydroxy-5beta-cholestanate | cytosol | 1.2.1.3, 1.1.1.70 | NC_017080_1_3040676_3042100 | -
rxn03335_c0: 3,4-Dihydroxymandelaldehyde:NAD+ oxidoreductase | H2O + NAD + 3,4-Dihydroxymandelaldehyde <=> 2 H+ + NADH + Dihydroxymandelic acid | cytosol | 1.2.1.3, 1.1.1.70 | NC_017080_1_3040676_3042100 | -
rxn03343_c0: 3-Methoxy-4-hydroxyphenylglycolaldehyde:NAD+ oxidoreductase | H2O + NAD + 3-Methoxy-4-hydroxyphenylglycolaldehyde <=> 2 H+ + NADH + Vanillylmandelic acid | cytosol | 1.2.1.3, 1.1.1.70 | NC_017080_1_3040676_3042100 | -
rxn03354_c0: 5-Hydroxyindoleacetaldehyde:NAD+ oxidoreductase | H2O + NAD + 5-Hydroxyindoleacetaldehyde <=> 2 H+ + NADH + 5-Hydroxyindoleacetate | cytosol | 1.2.1.3, 1.1.1.70 | NC_017080_1_3040676_3042100 | -
rxn03423_c0: N4-Acetylaminobutanal:NAD+ oxidoreductase | H2O + NAD + N4-Acetylaminobutanal <=> 2 H+ + NADH + 4-Acetamidobutanoate | cytosol | 1.2.1.3, 1.1.1.70 | NC_017080_1_3040676_3042100 | -
rxn03598_c0: Chloroacetaldehyde:NAD+ oxidoreductase | H2O + NAD + 2-Chloroethanal <=> 2 H+ + NADH + Chloroacetic acid | cytosol | 1.2.1.3, 1.1.1.70 | NC_017080_1_3040676_3042100 | -
rxn04234_c0: Aldehyde:NAD+ oxidoreductase | H2O + NAD + Perillaldehyde <=> 2 H+ + NADH + Perillic acid | cytosol | 1.2.1.3, 1.1.1.70 | NC_017080_1_3040676_3042100 | -
rxn09975_c0: 1-octanal dehydrogenase (NAD+) | H2O + NAD + octanal <=> 2 H+ + NADH + octanoate | cytosol | 1.2.1.3, 1.1.1.70 | NC_017080_1_3040676_3042100 | -
rxn19124_c0: fatty aldehyde dehydrogenase | H2O + NAD + 1-Octanal <=> 2 H+ + NADH + octanoate | cytosol | 1.2.1.3, 1.1.1.70 | NC_017080_1_3040676_3042100 | -
rxn11962_c0: Hydorogen-peroxide:hydrogen-peroxide oxidoreductase | 4 O2 + 2 3-Hydroxyanthranilate => 2 H+ + 2 H2O2 + 2 O2- + Cinnavalininate | cytosol | 1.11.1.6, 1.11.1.21 | - | -
rxn33160_c0: 3-Butyn-1-al:NAD+ oxidoreductase | H2O + NAD + 3-Butyn-1-al <=> 2 H+ + NADH + 3-Butynoate | cytosol | 1.2.1.3, 1.1.1.70 | NC_017080_1_3040676_3042100 | -

Genes: NC_017080_1_2663486_2665486, NC_017080_1_1053940_1055418, NC_017080_1_3040676_3042100, NC_017080_1_3040676_3042103